Pathway: Base excision repair - Pseudomonas putida HB3267
KEGG pathway ppuh03410
Organism: Pseudomonas putida HB3267 (Prokaryotes > Bacteria > other Gammaproteobacteria > Pseudomonas)
The steps and any description are KEGG's general ones. This genome's genes are matched to them by orthology.
Class: Genetic Information Processing > Replication and repair

Base excision repair (BER) is the predominant DNA damage repair pathway for the processing of small base lesions, derived from oxidation and alkylation damages. BER is normally defined as DNA repair initiated by lesion-specific DNA glycosylases and completed by either of the two sub-pathways: short-patch BER where only one nucleotide is replaced and long-patch BER where 2-13 nucleotides are replaced. Each sub-pathway of BER relies on the formation of protein complexes that assemble at the site of the DNA lesion and facilitate repair in a coordinated fashion. This process of complex formation appears to provide an increase in specificity and efficiency to the BER pathway, thereby facilitating the maintenance of genome integrity by preventing the accumulation of highly toxic repair intermediates.

## Genes
  B479_20865: endonuclease III [K10773; EC 3.2.2.-, 4.2.99.18]
  B479_21230: uracil-DNA glycosylase [K03648; EC 3.2.2.27]
  B479_01865: A/G-specific adenine glycosylase [K03575; EC 3.2.2.31]
  B479_23505: 3-methyladenine DNA glycosylase [K03652; EC 3.2.2.21]
  B479_25095: formamidopyrimidine/5-formyluracil/5-hydroxymethyluracil DNA glycosylase [K10563; EC 3.2.2.23, 4.2.99.18]
  B479_03960: DNA-3-methyladenine glycosylase II [K01247; EC 3.2.2.21]
  B479_14270: alcohol dehydrogenase [K01247; EC 3.2.2.21]
  B479_00640: DNA-3-methyladenine glycosylase I [K01246; EC 3.2.2.20]
  B479_11590: exodeoxyribonuclease III [K01142; EC 3.1.11.2]
  B479_15020: exonuclease III [K01142; EC 3.1.11.2]
  B479_26195: exodeoxyribonuclease III Xth [K01142; EC 3.1.11.2]
  B479_00945: DNA polymerase I [K02335; EC 2.7.7.7]
  B479_05705: single-stranded-DNA-specific exonuclease RecJ [K07462; EC 3.1.-.-]
  ligA (B479_18235): NAD-dependent DNA ligase LigA [K01972; EC 6.5.1.2]
  ligB (B479_24300): NAD-dependent DNA ligase LigB [K01972; EC 6.5.1.2]
